One subsystem of AGORA2 Escherichia coli P0302293 8, a genome-scale metabolic model of Escherichia coli P0302293 8, version 2.01: 35 reactions and 29 genes.

reaction | equation | compartment | EC | gene rule | PMID
5-deoxyadenosine nuclosidase | 5-Deoxyadenosine + H2O -> 5-deoxyribose + Adenine | cytosol | - | - | -
Trans-aconitate methyltransferase | trans-Aconitate + S-Adenosyl-L-methionine -> E-3-carboxy-2-pentenedioate 6-methyl ester + S-Adenosyl-L-homocysteine | cytosol | 2.1.1.144 | ECP03022938_RS15305 | -
acetylornithine transaminase | N(2)-acetyl-L-ornithine + 2-Oxoglutarate <-> 2-acetamido-5-oxopentanoate + L-glutamate | cytosol | 2.6.1.11 | 1116077.3.4608_7.peg | -
glutamate 5-kinase | ATP + L-glutamate -> ADP + L-Glutamate 5-phosphate | cytosol | 2.7.2.11 | 1116077.3.504.peg | -
Glutamate-5-semialdehyde dehydrogenase, reversible | L-Glutamate 5-phosphate + H+ + NADPH <-> L-Glutamate 5-semialdehyde + NADP+ + phosphate | cytosol | 1.2.1.41 | 1116077.3.505.peg | -
ornithine transacetylase | N(2)-acetyl-L-ornithine + L-glutamate <-> N-acetyl-L-glutamate(2-) + Ornithine | cytosol | 2.3.1.35 | 1116077.3.4607.peg | -
acetylglutamate kinase | N-acetyl-L-glutamate(2-) + ATP -> N-acetyl-L-gamma-glutamyl phosphate(3-) + ADP | cytosol | 2.7.2.8 | ECP03022938_RS02540 | -
Adenosylmethionine Decarboxylase | S-Adenosyl-L-methionine + H+ -> S-Adenosylmethioninamine + CO2 | cytosol | 4.1.1.50 | ECP03022938_RS22205 | -
allophanate hydrolase | Allophanate + H2O + 3 H+ -> 2 CO2 + 2 Ammonium | cytosol | 3.5.1.54 | ECP03022938_RS19290 and ECP03022938_RS19295 | -
amidase | 4-Guanidinobutanamide + H2O -> 4-Guanidinobutanoate + Ammonium | cytosol | 3.5.1.4 | ECP03022938_RS21615 | -
amidase | H2O + 2-Phenylacetamide -> Ammonium + phenylacetate | cytosol | 3.5.1.4 | ECP03022938_RS21615 | -
amidase | Acetamide + H2O -> Acetate + Ammonium | cytosol | 3.5.1.4 | ECP03022938_RS21615 | -
amidase | Acrylamide + H2O -> acrylate + Ammonium | cytosol | 3.5.1.4 | ECP03022938_RS21615 | -
arginine decarboxylase | L-arginine + H+ -> agmatinium(2+) + CO2 | cytosol | 4.1.1.19 | ECP03022938_RS01800 or ECP03022938_RS07930 | -
agmatinase | agmatinium(2+) + H2O -> Putrescine + Urea | cytosol | 3.5.3.11 | ECP03022938_RS07940 | -
Putrescine Transaminase | 2-Oxoglutarate + Putrescine -> 4-Aminobutanal + L-glutamate | cytosol | 2.6.1.29 | ECP03022938_RS07025 | -
Arginine succinyltransferase | L-arginine + Succinyl-CoA -> CoA + H+ + N2-Succinyl-L-arginine | cytosol | 2.3.1.109 | ECP03022938_RS14315 | -
Succinylarginine dihydrolase | 2 H2O + 2 H+ + N2-Succinyl-L-arginine -> CO2 + 2 Ammonium + N2-Succinyl-L-ornithine | cytosol | 2.6.1.69 | ECP03022938_RS14325 | -
Succinylornithine transaminase | 2-Oxoglutarate + N2-Succinyl-L-ornithine -> L-glutamate + N2-Succinyl-L-glutamate 5-semialdehyde | cytosol | 2.6.1.81 | ECP03022938_RS14310 | -
Succinylglutamic semialdehyde dehydrogenase | H2O + NAD+ + N2-Succinyl-L-glutamate 5-semialdehyde -> 2 H+ + NADH + N2-Succinyl-L-glutamate | cytosol | 1.2.1.71 | ECP03022938_RS14320 | -
Succinylglutamate desuccinylase | H2O + N2-Succinyl-L-glutamate -> L-glutamate + Succinate | cytosol | 3.5.1.96 | ECP03022938_RS14330 | -
Carbamate kinase | ATP + CO2 + Ammonium -> ADP + Carbamoyl phosphate + 2 H+ | cytosol | - | ECP03022938_RS21035 or ECP03022938_RS20095 | -
L-Erythro-4-Hydroxyglutamate:2-Oxoglutarate Aminotransferase | 2-Oxoglutarate + erythro-4-hydroxy-L-glutamate(1-) -> 4-hydroxy-2-oxoglutarate(2-) + L-glutamate | cytosol | 2.6.1.1 | ECP03022938_RS18085 | -
2-dehydro-3-deoxy-phosphogluconate aldolase | 4-hydroxy-2-oxoglutarate(2-) <-> glyoxylate + Pyruvate | cytosol | 4.1.2.14 | ECP03022938_RS13465 and ECP03022938_RS13465 | -
gamma-glutamyl-gamma aminobutyric acid dehydrogenase | gamma-glutamyl-gamma-butyraldehyde + H2O + NADP+ <-> gamma-glutamyl-gamma aminobutyric acid + 2 H+ + NADPH | cytosol | 1.2.1.- | ECP03022938_RS16100 | -
Gamma-glutamyl-gamma aminobutyric acid dehydrogenase, NAD | gamma-glutamyl-gamma-butyraldehyde + H2O + NAD+ <-> gamma-glutamyl-gamma aminobutyric acid + 2 H+ + NADH | cytosol | 1.2.1.- | ECP03022938_RS16100 | -
methylthioadenosine nucleosidase | 5-Methylthioadenosine + H2O -> 5-Methylthio-D-ribose + Adenine | cytosol | 3.2.2.16 | ECP03022938_RS22010 and ECP03022938_RS22010 | -
L-ProlineNADP+ 5-oxidoreductase | NADP+ + L-proline <-> 1-Pyrroline-5-carboxylate + 2 H+ + NADPH | cytosol | 1.5.1.2 | ECP03022938_RS20730 | -
L-ProlineNAD+ 5-Oxidoreductase | NAD+ + L-proline -> 1-Pyrroline-5-carboxylate + 2 H+ + NADH | cytosol | 1.5.1.2, 1.5.99.8 | ECP03022938_RS20730 | -
Proline Dehydrogenase | FAD + L-proline -> 1-Pyrroline-5-carboxylate + FADH2 + H+ | cytosol | 1.5.-.-, 1.5.99.8 | ECP03022938_RS17665 | -
Proline dehydrogenase (trans-4-Hydroxy-L-proline) | trans-4-hydroxy-L-proline + FAD <-> L-1-Pyrroline-3-hydroxy-5-carboxylate + FADH2 + H+ | cytosol | 1.5.99.8 | ECP03022938_RS17665 | -
Glutathionylspermidine amidase | Glutathionylspermidine + H2O -> Reduced glutathione + Spermidine | cytosol | 3.5.1.78 | ECP03022938_RS07465 | -
Glutathionylspermidine synthetase | ATP + Reduced glutathione + Spermidine -> ADP + Glutathionylspermidine + H+ + phosphate | cytosol | 6.3.1.8 | ECP03022938_RS07465 | -
Spermidine acetyltransferase | Acetyl-CoA + Spermidine -> N(1)-acetylspermidinium(2+) + CoA + H+ | cytosol | 2.3.1.57 | ECP03022938_RS15130 | -
Spermidine acetyltransferase (N8) | Acetyl-CoA + Spermidine -> CoA + H+ + N(8)-acetylspermidinium(2+) | cytosol | 2.3.1.57, 2.6.1.29 | ECP03022938_RS15130 | -

Subsystem: Arginine and proline metabolism